One subsystem of MGYG000308428.gff (ParkinsonLab/ChickenGIT_modeling), a genome-scale metabolic model of an organism or community that the file does not name: 5 reactions and 1 gene.

1. alpha-D-Glucose 1-phosphate 1,6-phosphomutase, EC 5.4.2.2, 2.7.5.1
   Glucose-1-phosphate ⇌ D-glucose-6-phosphate  (cytosol)
   Genes: MGYG000308428_8_57136_55766

2. D-Ribose 1,5-phosphomutase, EC 5.4.2.2, 2.7.5.1
   Ribose 1-phosphate ⇌ ribose-5-phosphate  (cytosol)
   Genes: MGYG000308428_8_57136_55766

3. alpha-D-Hexose 1-phosphate 1,6-phosphomutase, EC 5.4.2.2, 2.7.5.1
   alpha-D-Hexose 1-phosphate ⇌ alpha-D-Hexose 6-phosphate  (cytosol)
   Genes: MGYG000308428_8_57136_55766

4. alpha-D-glucose 1,6-phosphomutase, EC 5.4.2.2, 2.7.5.1
   Glucose-1-phosphate ⇌ beta-D-Glucose 6-phosphate  (cytosol)
   Genes: MGYG000308428_8_57136_55766

5. D-Ribose 1,5-phosphomutase, EC 5.4.2.2, 2.7.5.1
   Ribose 1-phosphate ⇌ alpha-D-Ribose 5-phosphate  (cytosol)
   Genes: MGYG000308428_8_57136_55766

Subsystem: GDP-glucose biosynthesis